Glycerol-3-phosphate dehydrogenase [NAD(+)], cytoplasmic (gene GPD1, UniProt P21695, HMDBP00837, locus 12q12-q13); also called GPD-C, GPDH-C (part 27 of 162)

Organism: Homo sapiens

Pathways
Cardiolipin Biosynthesis CL(a-13:0/i-17:0/18:2(9Z,11Z)/i-21:0) (SMP46883); Cardiolipin Biosynthesis CL(a-13:0/i-17:0/18:2(9Z,11Z)/i-22:0) (SMP46884); Cardiolipin Biosynthesis CL(a-13:0/i-17:0/18:2(9Z,11Z)/i-24:0) (SMP46885); Cardiolipin Biosynthesis CL(a-13:0/i-17:0/a-13:0/18:2(9Z,11Z)) (SMP46886); Cardiolipin Biosynthesis CL(a-13:0/i-17:0/a-13:0/a-13:0) (SMP46887); Cardiolipin Biosynthesis CL(a-13:0/i-17:0/a-13:0/a-15:0) (SMP46888); Cardiolipin Biosynthesis CL(a-13:0/i-17:0/a-13:0/a-17:0) (SMP46889); Cardiolipin Biosynthesis CL(a-13:0/i-17:0/a-13:0/a-21:0) (SMP46890); Cardiolipin Biosynthesis CL(a-13:0/i-17:0/a-13:0/a-25:0) (SMP46891); Cardiolipin Biosynthesis CL(a-13:0/i-17:0/a-13:0/i-12:0) (SMP46892); Cardiolipin Biosynthesis CL(a-13:0/i-17:0/a-13:0/i-13:0) (SMP46893); Cardiolipin Biosynthesis CL(a-13:0/i-17:0/a-13:0/i-14:0) (SMP46894); Cardiolipin Biosynthesis CL(a-13:0/i-17:0/a-13:0/i-15:0) (SMP46895); Cardiolipin Biosynthesis CL(a-13:0/i-17:0/a-13:0/i-16:0) (SMP46896); Cardiolipin Biosynthesis CL(a-13:0/i-17:0/a-13:0/i-17:0) (SMP46897); Cardiolipin Biosynthesis CL(a-13:0/i-17:0/a-13:0/i-18:0) (SMP46898); Cardiolipin Biosynthesis CL(a-13:0/i-17:0/a-13:0/i-19:0) (SMP46899); Cardiolipin Biosynthesis CL(a-13:0/i-17:0/a-13:0/i-20:0) (SMP46900); Cardiolipin Biosynthesis CL(a-13:0/i-17:0/a-13:0/i-21:0) (SMP46901); Cardiolipin Biosynthesis CL(a-13:0/i-17:0/a-13:0/i-22:0) (SMP46902); Cardiolipin Biosynthesis CL(a-13:0/i-17:0/a-13:0/i-24:0) (SMP46903); Cardiolipin Biosynthesis CL(a-13:0/i-17:0/a-15:0/18:2(9Z,11Z)) (SMP46904); Cardiolipin Biosynthesis CL(a-13:0/i-17:0/a-15:0/a-13:0) (SMP46905); Cardiolipin Biosynthesis CL(a-13:0/i-17:0/a-15:0/a-15:0) (SMP46906); Cardiolipin Biosynthesis CL(a-13:0/i-17:0/a-15:0/a-17:0) (SMP46907); Cardiolipin Biosynthesis CL(a-13:0/i-17:0/a-15:0/a-21:0) (SMP46908); Cardiolipin Biosynthesis CL(a-13:0/i-17:0/a-15:0/a-25:0) (SMP46909); Cardiolipin Biosynthesis CL(a-13:0/i-17:0/a-15:0/i-12:0) (SMP46910); Cardiolipin Biosynthesis CL(a-13:0/i-17:0/a-15:0/i-13:0) (SMP46911); Cardiolipin Biosynthesis CL(a-13:0/i-17:0/a-15:0/i-14:0) (SMP46912); Cardiolipin Biosynthesis CL(a-13:0/i-17:0/a-15:0/i-15:0) (SMP46913); Cardiolipin Biosynthesis CL(a-13:0/i-17:0/a-15:0/i-16:0) (SMP46914); Cardiolipin Biosynthesis CL(a-13:0/i-17:0/a-15:0/i-17:0) (SMP46915); Cardiolipin Biosynthesis CL(a-13:0/i-17:0/a-15:0/i-18:0) (SMP46916); Cardiolipin Biosynthesis CL(a-13:0/i-17:0/a-15:0/i-19:0) (SMP46917); Cardiolipin Biosynthesis CL(a-13:0/i-17:0/a-15:0/i-20:0) (SMP46918); Cardiolipin Biosynthesis CL(a-13:0/i-17:0/a-15:0/i-21:0) (SMP46919); Cardiolipin Biosynthesis CL(a-13:0/i-17:0/a-15:0/i-22:0) (SMP46920); Cardiolipin Biosynthesis CL(a-13:0/i-17:0/a-15:0/i-24:0) (SMP46921); Cardiolipin Biosynthesis CL(a-13:0/i-17:0/a-17:0/18:2(9Z,11Z)) (SMP46922); Cardiolipin Biosynthesis CL(a-13:0/i-17:0/a-17:0/a-13:0) (SMP46923); Cardiolipin Biosynthesis CL(a-13:0/i-17:0/a-17:0/a-15:0) (SMP46924); Cardiolipin Biosynthesis CL(a-13:0/i-17:0/a-17:0/a-17:0) (SMP46925); Cardiolipin Biosynthesis CL(a-13:0/i-17:0/a-17:0/a-21:0) (SMP46926); Cardiolipin Biosynthesis CL(a-13:0/i-17:0/a-17:0/a-25:0) (SMP46927); Cardiolipin Biosynthesis CL(a-13:0/i-17:0/a-17:0/i-12:0) (SMP46928); Cardiolipin Biosynthesis CL(a-13:0/i-17:0/a-17:0/i-13:0) (SMP46929); Cardiolipin Biosynthesis CL(a-13:0/i-17:0/a-17:0/i-14:0) (SMP46930); Cardiolipin Biosynthesis CL(a-13:0/i-17:0/a-17:0/i-15:0) (SMP46931); Cardiolipin Biosynthesis CL(a-13:0/i-17:0/a-17:0/i-16:0) (SMP46932); Cardiolipin Biosynthesis CL(a-13:0/i-17:0/a-17:0/i-17:0) (SMP46933); Cardiolipin Biosynthesis CL(a-13:0/i-17:0/a-17:0/i-18:0) (SMP46934); Cardiolipin Biosynthesis CL(a-13:0/i-17:0/a-17:0/i-19:0) (SMP46935); Cardiolipin Biosynthesis CL(a-13:0/i-17:0/a-17:0/i-20:0) (SMP46936); Cardiolipin Biosynthesis CL(a-13:0/i-17:0/a-17:0/i-21:0) (SMP46937); Cardiolipin Biosynthesis CL(a-13:0/i-17:0/a-17:0/i-22:0) (SMP46938); Cardiolipin Biosynthesis CL(a-13:0/i-17:0/a-17:0/i-24:0) (SMP46939); Cardiolipin Biosynthesis CL(a-13:0/i-17:0/a-21:0/18:2(9Z,11Z)) (SMP46940); Cardiolipin Biosynthesis CL(a-13:0/i-17:0/a-21:0/a-13:0) (SMP46941); Cardiolipin Biosynthesis CL(a-13:0/i-17:0/a-21:0/a-15:0) (SMP46942); Cardiolipin Biosynthesis CL(a-13:0/i-17:0/a-21:0/a-17:0) (SMP46943); Cardiolipin Biosynthesis CL(a-13:0/i-17:0/a-21:0/a-21:0) (SMP46944); Cardiolipin Biosynthesis CL(a-13:0/i-17:0/a-21:0/a-25:0) (SMP46945); Cardiolipin Biosynthesis CL(a-13:0/i-17:0/a-21:0/i-12:0) (SMP46946); Cardiolipin Biosynthesis CL(a-13:0/i-17:0/a-21:0/i-13:0) (SMP46947); Cardiolipin Biosynthesis CL(a-13:0/i-17:0/a-21:0/i-14:0) (SMP46948); Cardiolipin Biosynthesis CL(a-13:0/i-17:0/a-21:0/i-15:0) (SMP46949); Cardiolipin Biosynthesis CL(a-13:0/i-17:0/a-21:0/i-16:0) (SMP46950); Cardiolipin Biosynthesis CL(a-13:0/i-17:0/a-21:0/i-17:0) (SMP46951); Cardiolipin Biosynthesis CL(a-13:0/i-17:0/a-21:0/i-18:0) (SMP46952); Cardiolipin Biosynthesis CL(a-13:0/i-17:0/a-21:0/i-19:0) (SMP46953); Cardiolipin Biosynthesis CL(a-13:0/i-17:0/a-21:0/i-20:0) (SMP46954); Cardiolipin Biosynthesis CL(a-13:0/i-17:0/a-21:0/i-21:0) (SMP46955); Cardiolipin Biosynthesis CL(a-13:0/i-17:0/a-21:0/i-22:0) (SMP46956); Cardiolipin Biosynthesis CL(a-13:0/i-17:0/a-21:0/i-24:0) (SMP46957); Cardiolipin Biosynthesis CL(a-13:0/i-17:0/a-25:0/18:2(9Z,11Z)) (SMP46958); Cardiolipin Biosynthesis CL(a-13:0/i-17:0/a-25:0/a-13:0) (SMP46959); Cardiolipin Biosynthesis CL(a-13:0/i-17:0/a-25:0/a-15:0) (SMP46960); Cardiolipin Biosynthesis CL(a-13:0/i-17:0/a-25:0/a-17:0) (SMP46961); Cardiolipin Biosynthesis CL(a-13:0/i-17:0/a-25:0/a-21:0) (SMP46962); Cardiolipin Biosynthesis CL(a-13:0/i-17:0/a-25:0/a-25:0) (SMP46963); Cardiolipin Biosynthesis CL(a-13:0/i-17:0/a-25:0/i-12:0) (SMP46964); Cardiolipin Biosynthesis CL(a-13:0/i-17:0/a-25:0/i-13:0) (SMP46965); Cardiolipin Biosynthesis CL(a-13:0/i-17:0/a-25:0/i-14:0) (SMP46966); Cardiolipin Biosynthesis CL(a-13:0/i-17:0/a-25:0/i-15:0) (SMP46967); Cardiolipin Biosynthesis CL(a-13:0/i-17:0/a-25:0/i-16:0) (SMP46968); Cardiolipin Biosynthesis CL(a-13:0/i-17:0/a-25:0/i-17:0) (SMP46969); Cardiolipin Biosynthesis CL(a-13:0/i-17:0/a-25:0/i-18:0) (SMP46970); Cardiolipin Biosynthesis CL(a-13:0/i-17:0/a-25:0/i-19:0) (SMP46971); Cardiolipin Biosynthesis CL(a-13:0/i-17:0/a-25:0/i-20:0) (SMP46972); Cardiolipin Biosynthesis CL(a-13:0/i-17:0/a-25:0/i-21:0) (SMP46973); Cardiolipin Biosynthesis CL(a-13:0/i-17:0/a-25:0/i-22:0) (SMP46974); Cardiolipin Biosynthesis CL(a-13:0/i-17:0/a-25:0/i-24:0) (SMP46975); Cardiolipin Biosynthesis CL(a-13:0/i-17:0/i-12:0/18:2(9Z,11Z)) (SMP46976); Cardiolipin Biosynthesis CL(a-13:0/i-17:0/i-12:0/a-13:0) (SMP46977); Cardiolipin Biosynthesis CL(a-13:0/i-17:0/i-12:0/a-15:0) (SMP46978); Cardiolipin Biosynthesis CL(a-13:0/i-17:0/i-12:0/a-17:0) (SMP46979); Cardiolipin Biosynthesis CL(a-13:0/i-17:0/i-12:0/a-21:0) (SMP46980); Cardiolipin Biosynthesis CL(a-13:0/i-17:0/i-12:0/a-25:0) (SMP46981); Cardiolipin Biosynthesis CL(a-13:0/i-17:0/i-12:0/i-12:0) (SMP46982); Cardiolipin Biosynthesis CL(a-13:0/i-17:0/i-12:0/i-13:0) (SMP46983); Cardiolipin Biosynthesis CL(a-13:0/i-17:0/i-12:0/i-14:0) (SMP46984); Cardiolipin Biosynthesis CL(a-13:0/i-17:0/i-12:0/i-15:0) (SMP46985); Cardiolipin Biosynthesis CL(a-13:0/i-17:0/i-12:0/i-16:0) (SMP46986); Cardiolipin Biosynthesis CL(a-13:0/i-17:0/i-12:0/i-17:0) (SMP46987); Cardiolipin Biosynthesis CL(a-13:0/i-17:0/i-12:0/i-18:0) (SMP46988); Cardiolipin Biosynthesis CL(a-13:0/i-17:0/i-12:0/i-19:0) (SMP46989); Cardiolipin Biosynthesis CL(a-13:0/i-17:0/i-12:0/i-20:0) (SMP46990); Cardiolipin Biosynthesis CL(a-13:0/i-17:0/i-12:0/i-21:0) (SMP46991); Cardiolipin Biosynthesis CL(a-13:0/i-17:0/i-12:0/i-22:0) (SMP46992); Cardiolipin Biosynthesis CL(a-13:0/i-17:0/i-12:0/i-24:0) (SMP46993); Cardiolipin Biosynthesis CL(a-13:0/i-17:0/i-13:0/18:2(9Z,11Z)) (SMP46994); Cardiolipin Biosynthesis CL(a-13:0/i-17:0/i-13:0/a-13:0) (SMP46995); Cardiolipin Biosynthesis CL(a-13:0/i-17:0/i-13:0/a-15:0) (SMP46996); Cardiolipin Biosynthesis CL(a-13:0/i-17:0/i-13:0/a-17:0) (SMP46997); Cardiolipin Biosynthesis CL(a-13:0/i-17:0/i-13:0/a-21:0) (SMP46998); Cardiolipin Biosynthesis CL(a-13:0/i-17:0/i-13:0/a-25:0) (SMP46999); Cardiolipin Biosynthesis CL(a-13:0/i-17:0/i-13:0/i-12:0) (SMP47000); Cardiolipin Biosynthesis CL(a-13:0/i-17:0/i-13:0/i-13:0) (SMP47001); Cardiolipin Biosynthesis CL(a-13:0/i-17:0/i-13:0/i-14:0) (SMP47002); Cardiolipin Biosynthesis CL(a-13:0/i-17:0/i-13:0/i-15:0) (SMP47003); Cardiolipin Biosynthesis CL(a-13:0/i-17:0/i-13:0/i-16:0) (SMP47004); Cardiolipin Biosynthesis CL(a-13:0/i-17:0/i-13:0/i-17:0) (SMP47005); Cardiolipin Biosynthesis CL(a-13:0/i-17:0/i-13:0/i-18:0) (SMP47006); Cardiolipin Biosynthesis CL(a-13:0/i-17:0/i-13:0/i-19:0) (SMP47007); Cardiolipin Biosynthesis CL(a-13:0/i-17:0/i-13:0/i-20:0) (SMP47008); Cardiolipin Biosynthesis CL(a-13:0/i-17:0/i-13:0/i-21:0) (SMP47009); Cardiolipin Biosynthesis CL(a-13:0/i-17:0/i-13:0/i-22:0) (SMP47010); Cardiolipin Biosynthesis CL(a-13:0/i-17:0/i-13:0/i-24:0) (SMP47011); Cardiolipin Biosynthesis CL(a-13:0/i-17:0/i-14:0/18:2(9Z,11Z)) (SMP47012); Cardiolipin Biosynthesis CL(a-13:0/i-17:0/i-14:0/a-13:0) (SMP47013); Cardiolipin Biosynthesis CL(a-13:0/i-17:0/i-14:0/a-15:0) (SMP47014); Cardiolipin Biosynthesis CL(a-13:0/i-17:0/i-14:0/a-17:0) (SMP47015); Cardiolipin Biosynthesis CL(a-13:0/i-17:0/i-14:0/a-21:0) (SMP47016); Cardiolipin Biosynthesis CL(a-13:0/i-17:0/i-14:0/a-25:0) (SMP47017); Cardiolipin Biosynthesis CL(a-13:0/i-17:0/i-14:0/i-12:0) (SMP47018); Cardiolipin Biosynthesis CL(a-13:0/i-17:0/i-14:0/i-13:0) (SMP47019); Cardiolipin Biosynthesis CL(a-13:0/i-17:0/i-14:0/i-14:0) (SMP47020); Cardiolipin Biosynthesis CL(a-13:0/i-17:0/i-14:0/i-15:0) (SMP47021); Cardiolipin Biosynthesis CL(a-13:0/i-17:0/i-14:0/i-16:0) (SMP47022); Cardiolipin Biosynthesis CL(a-13:0/i-17:0/i-14:0/i-17:0) (SMP47023); Cardiolipin Biosynthesis CL(a-13:0/i-17:0/i-14:0/i-18:0) (SMP47024); Cardiolipin Biosynthesis CL(a-13:0/i-17:0/i-14:0/i-19:0) (SMP47025); Cardiolipin Biosynthesis CL(a-13:0/i-17:0/i-14:0/i-20:0) (SMP47026); Cardiolipin Biosynthesis CL(a-13:0/i-17:0/i-14:0/i-21:0) (SMP47027); Cardiolipin Biosynthesis CL(a-13:0/i-17:0/i-14:0/i-22:0) (SMP47028); Cardiolipin Biosynthesis CL(a-13:0/i-17:0/i-14:0/i-24:0) (SMP47029); Cardiolipin Biosynthesis CL(a-13:0/i-17:0/i-15:0/18:2(9Z,11Z)) (SMP47030); Cardiolipin Biosynthesis CL(a-13:0/i-17:0/i-15:0/a-13:0) (SMP47031); Cardiolipin Biosynthesis CL(a-13:0/i-17:0/i-15:0/a-15:0) (SMP47032); Cardiolipin Biosynthesis CL(a-13:0/i-17:0/i-15:0/a-17:0) (SMP47033); Cardiolipin Biosynthesis CL(a-13:0/i-17:0/i-15:0/a-21:0) (SMP47034); Cardiolipin Biosynthesis CL(a-13:0/i-17:0/i-15:0/a-25:0) (SMP47035); Cardiolipin Biosynthesis CL(a-13:0/i-17:0/i-15:0/i-12:0) (SMP47036); Cardiolipin Biosynthesis CL(a-13:0/i-17:0/i-15:0/i-13:0) (SMP47037); Cardiolipin Biosynthesis CL(a-13:0/i-17:0/i-15:0/i-14:0) (SMP47038); Cardiolipin Biosynthesis CL(a-13:0/i-17:0/i-15:0/i-15:0) (SMP47039); Cardiolipin Biosynthesis CL(a-13:0/i-17:0/i-15:0/i-16:0) (SMP47040); Cardiolipin Biosynthesis CL(a-13:0/i-17:0/i-15:0/i-17:0) (SMP47041); Cardiolipin Biosynthesis CL(a-13:0/i-17:0/i-15:0/i-18:0) (SMP47042); Cardiolipin Biosynthesis CL(a-13:0/i-17:0/i-15:0/i-19:0) (SMP47043); Cardiolipin Biosynthesis CL(a-13:0/i-17:0/i-15:0/i-20:0) (SMP47044); Cardiolipin Biosynthesis CL(a-13:0/i-17:0/i-15:0/i-21:0) (SMP47045); Cardiolipin Biosynthesis CL(a-13:0/i-17:0/i-15:0/i-22:0) (SMP47046); Cardiolipin Biosynthesis CL(a-13:0/i-17:0/i-15:0/i-24:0) (SMP47047); Cardiolipin Biosynthesis CL(a-13:0/i-17:0/i-16:0/18:2(9Z,11Z)) (SMP47048); Cardiolipin Biosynthesis CL(a-13:0/i-17:0/i-16:0/a-13:0) (SMP47049); Cardiolipin Biosynthesis CL(a-13:0/i-17:0/i-16:0/a-15:0) (SMP47050); Cardiolipin Biosynthesis CL(a-13:0/i-17:0/i-16:0/a-17:0) (SMP47051); Cardiolipin Biosynthesis CL(a-13:0/i-17:0/i-16:0/a-21:0) (SMP47052); Cardiolipin Biosynthesis CL(a-13:0/i-17:0/i-16:0/a-25:0) (SMP47053); Cardiolipin Biosynthesis CL(a-13:0/i-17:0/i-16:0/i-12:0) (SMP47054); Cardiolipin Biosynthesis CL(a-13:0/i-17:0/i-16:0/i-13:0) (SMP47055); Cardiolipin Biosynthesis CL(a-13:0/i-17:0/i-16:0/i-14:0) (SMP47056); Cardiolipin Biosynthesis CL(a-13:0/i-17:0/i-16:0/i-15:0) (SMP47057); Cardiolipin Biosynthesis CL(a-13:0/i-17:0/i-16:0/i-16:0) (SMP47058); Cardiolipin Biosynthesis CL(a-13:0/i-17:0/i-16:0/i-17:0) (SMP47059); Cardiolipin Biosynthesis CL(a-13:0/i-17:0/i-16:0/i-18:0) (SMP47060); Cardiolipin Biosynthesis CL(a-13:0/i-17:0/i-16:0/i-19:0) (SMP47061); Cardiolipin Biosynthesis CL(a-13:0/i-17:0/i-16:0/i-20:0) (SMP47062); Cardiolipin Biosynthesis CL(a-13:0/i-17:0/i-16:0/i-21:0) (SMP47063); Cardiolipin Biosynthesis CL(a-13:0/i-17:0/i-16:0/i-22:0) (SMP47064); Cardiolipin Biosynthesis CL(a-13:0/i-17:0/i-16:0/i-24:0) (SMP47065); Cardiolipin Biosynthesis CL(a-13:0/i-17:0/i-17:0/18:2(9Z,11Z)) (SMP47066); Cardiolipin Biosynthesis CL(a-13:0/i-17:0/i-17:0/a-13:0) (SMP47067); Cardiolipin Biosynthesis CL(a-13:0/i-17:0/i-17:0/a-15:0) (SMP47068); Cardiolipin Biosynthesis CL(a-13:0/i-17:0/i-17:0/a-17:0) (SMP47069); Cardiolipin Biosynthesis CL(a-13:0/i-17:0/i-17:0/a-21:0) (SMP47070); Cardiolipin Biosynthesis CL(a-13:0/i-17:0/i-17:0/a-25:0) (SMP47071); Cardiolipin Biosynthesis CL(a-13:0/i-17:0/i-17:0/i-12:0) (SMP47072); Cardiolipin Biosynthesis CL(a-13:0/i-17:0/i-17:0/i-13:0) (SMP47073); Cardiolipin Biosynthesis CL(a-13:0/i-17:0/i-17:0/i-14:0) (SMP47074); Cardiolipin Biosynthesis CL(a-13:0/i-17:0/i-17:0/i-15:0) (SMP47075); Cardiolipin Biosynthesis CL(a-13:0/i-17:0/i-17:0/i-16:0) (SMP47076); Cardiolipin Biosynthesis CL(a-13:0/i-17:0/i-17:0/i-17:0) (SMP47077); Cardiolipin Biosynthesis CL(a-13:0/i-17:0/i-17:0/i-18:0) (SMP47078); Cardiolipin Biosynthesis CL(a-13:0/i-17:0/i-17:0/i-19:0) (SMP47079); Cardiolipin Biosynthesis CL(a-13:0/i-17:0/i-17:0/i-20:0) (SMP47080); Cardiolipin Biosynthesis CL(a-13:0/i-17:0/i-17:0/i-21:0) (SMP47081); Cardiolipin Biosynthesis CL(a-13:0/i-17:0/i-17:0/i-22:0) (SMP47082); Cardiolipin Biosynthesis CL(a-13:0/i-17:0/i-17:0/i-24:0) (SMP47083); Cardiolipin Biosynthesis CL(a-13:0/i-17:0/i-18:0/18:2(9Z,11Z)) (SMP47084); Cardiolipin Biosynthesis CL(a-13:0/i-17:0/i-18:0/a-13:0) (SMP47085); Cardiolipin Biosynthesis CL(a-13:0/i-17:0/i-18:0/a-15:0) (SMP47086); Cardiolipin Biosynthesis CL(a-13:0/i-17:0/i-18:0/a-17:0) (SMP47087); Cardiolipin Biosynthesis CL(a-13:0/i-17:0/i-18:0/a-21:0) (SMP47088); Cardiolipin Biosynthesis CL(a-13:0/i-17:0/i-18:0/a-25:0) (SMP47089); Cardiolipin Biosynthesis CL(a-13:0/i-17:0/i-18:0/i-12:0) (SMP47090); Cardiolipin Biosynthesis CL(a-13:0/i-17:0/i-18:0/i-13:0) (SMP47091); Cardiolipin Biosynthesis CL(a-13:0/i-17:0/i-18:0/i-14:0) (SMP47092); Cardiolipin Biosynthesis CL(a-13:0/i-17:0/i-18:0/i-15:0) (SMP47093); Cardiolipin Biosynthesis CL(a-13:0/i-17:0/i-18:0/i-16:0) (SMP47094); Cardiolipin Biosynthesis CL(a-13:0/i-17:0/i-18:0/i-17:0) (SMP47095); Cardiolipin Biosynthesis CL(a-13:0/i-17:0/i-18:0/i-18:0) (SMP47096); Cardiolipin Biosynthesis CL(a-13:0/i-17:0/i-18:0/i-19:0) (SMP47097); Cardiolipin Biosynthesis CL(a-13:0/i-17:0/i-18:0/i-20:0) (SMP47098); Cardiolipin Biosynthesis CL(a-13:0/i-17:0/i-18:0/i-21:0) (SMP47099); Cardiolipin Biosynthesis CL(a-13:0/i-17:0/i-18:0/i-22:0) (SMP47100); Cardiolipin Biosynthesis CL(a-13:0/i-17:0/i-18:0/i-24:0) (SMP47101); Cardiolipin Biosynthesis CL(a-13:0/i-17:0/i-19:0/18:2(9Z,11Z)) (SMP47102); Cardiolipin Biosynthesis CL(a-13:0/i-17:0/i-19:0/a-13:0) (SMP47103); Cardiolipin Biosynthesis CL(a-13:0/i-17:0/i-19:0/a-15:0) (SMP47104); Cardiolipin Biosynthesis CL(a-13:0/i-17:0/i-19:0/a-17:0) (SMP47105); Cardiolipin Biosynthesis CL(a-13:0/i-17:0/i-19:0/a-21:0) (SMP47106); Cardiolipin Biosynthesis CL(a-13:0/i-17:0/i-19:0/a-25:0) (SMP47107); Cardiolipin Biosynthesis CL(a-13:0/i-17:0/i-19:0/i-12:0) (SMP47108); Cardiolipin Biosynthesis CL(a-13:0/i-17:0/i-19:0/i-13:0) (SMP47109); Cardiolipin Biosynthesis CL(a-13:0/i-17:0/i-19:0/i-14:0) (SMP47110); Cardiolipin Biosynthesis CL(a-13:0/i-17:0/i-19:0/i-15:0) (SMP47111); Cardiolipin Biosynthesis CL(a-13:0/i-17:0/i-19:0/i-16:0) (SMP47112); Cardiolipin Biosynthesis CL(a-13:0/i-17:0/i-19:0/i-17:0) (SMP47113); Cardiolipin Biosynthesis CL(a-13:0/i-17:0/i-19:0/i-18:0) (SMP47114); Cardiolipin Biosynthesis CL(a-13:0/i-17:0/i-19:0/i-19:0) (SMP47115); Cardiolipin Biosynthesis CL(a-13:0/i-17:0/i-19:0/i-20:0) (SMP47116); Cardiolipin Biosynthesis CL(a-13:0/i-17:0/i-19:0/i-21:0) (SMP47117); Cardiolipin Biosynthesis CL(a-13:0/i-17:0/i-19:0/i-22:0) (SMP47118); Cardiolipin Biosynthesis CL(a-13:0/i-17:0/i-19:0/i-24:0) (SMP47119); Cardiolipin Biosynthesis CL(a-13:0/i-17:0/i-20:0/18:2(9Z,11Z)) (SMP47120); Cardiolipin Biosynthesis CL(a-13:0/i-17:0/i-20:0/a-13:0) (SMP47121); Cardiolipin Biosynthesis CL(a-13:0/i-17:0/i-20:0/a-15:0) (SMP47122); Cardiolipin Biosynthesis CL(a-13:0/i-17:0/i-20:0/a-17:0) (SMP47123); Cardiolipin Biosynthesis CL(a-13:0/i-17:0/i-20:0/a-21:0) (SMP47124); Cardiolipin Biosynthesis CL(a-13:0/i-17:0/i-20:0/a-25:0) (SMP47125); Cardiolipin Biosynthesis CL(a-13:0/i-17:0/i-20:0/i-12:0) (SMP47126); Cardiolipin Biosynthesis CL(a-13:0/i-17:0/i-20:0/i-13:0) (SMP47127); Cardiolipin Biosynthesis CL(a-13:0/i-17:0/i-20:0/i-14:0) (SMP47128); Cardiolipin Biosynthesis CL(a-13:0/i-17:0/i-20:0/i-15:0) (SMP47129); Cardiolipin Biosynthesis CL(a-13:0/i-17:0/i-20:0/i-16:0) (SMP47130); Cardiolipin Biosynthesis CL(a-13:0/i-17:0/i-20:0/i-17:0) (SMP47131); Cardiolipin Biosynthesis CL(a-13:0/i-17:0/i-20:0/i-18:0) (SMP47132); Cardiolipin Biosynthesis CL(a-13:0/i-17:0/i-20:0/i-19:0) (SMP47133); Cardiolipin Biosynthesis CL(a-13:0/i-17:0/i-20:0/i-20:0) (SMP47134); Cardiolipin Biosynthesis CL(a-13:0/i-17:0/i-20:0/i-21:0) (SMP47135); Cardiolipin Biosynthesis CL(a-13:0/i-17:0/i-20:0/i-22:0) (SMP47136); Cardiolipin Biosynthesis CL(a-13:0/i-17:0/i-20:0/i-24:0) (SMP47137); Cardiolipin Biosynthesis CL(a-13:0/i-17:0/i-21:0/18:2(9Z,11Z)) (SMP47138); Cardiolipin Biosynthesis CL(a-13:0/i-17:0/i-21:0/a-13:0) (SMP47139); Cardiolipin Biosynthesis CL(a-13:0/i-17:0/i-21:0/a-15:0) (SMP47140); Cardiolipin Biosynthesis CL(a-13:0/i-17:0/i-21:0/a-17:0) (SMP47141); Cardiolipin Biosynthesis CL(a-13:0/i-17:0/i-21:0/a-21:0) (SMP47142); Cardiolipin Biosynthesis CL(a-13:0/i-17:0/i-21:0/a-25:0) (SMP47143); Cardiolipin Biosynthesis CL(a-13:0/i-17:0/i-21:0/i-12:0) (SMP47144); Cardiolipin Biosynthesis CL(a-13:0/i-17:0/i-21:0/i-13:0) (SMP47145); Cardiolipin Biosynthesis CL(a-13:0/i-17:0/i-21:0/i-14:0) (SMP47146); Cardiolipin Biosynthesis CL(a-13:0/i-17:0/i-21:0/i-15:0) (SMP47147); Cardiolipin Biosynthesis CL(a-13:0/i-17:0/i-21:0/i-16:0) (SMP47148); Cardiolipin Biosynthesis CL(a-13:0/i-17:0/i-21:0/i-17:0) (SMP47149); Cardiolipin Biosynthesis CL(a-13:0/i-17:0/i-21:0/i-18:0) (SMP47150); Cardiolipin Biosynthesis CL(a-13:0/i-17:0/i-21:0/i-19:0) (SMP47151); Cardiolipin Biosynthesis CL(a-13:0/i-17:0/i-21:0/i-20:0) (SMP47152); Cardiolipin Biosynthesis CL(a-13:0/i-17:0/i-21:0/i-21:0) (SMP47153); Cardiolipin Biosynthesis CL(a-13:0/i-17:0/i-21:0/i-22:0) (SMP47154); Cardiolipin Biosynthesis CL(a-13:0/i-17:0/i-21:0/i-24:0) (SMP47155); Cardiolipin Biosynthesis CL(a-13:0/i-17:0/i-22:0/18:2(9Z,11Z)) (SMP47156); Cardiolipin Biosynthesis CL(a-13:0/i-17:0/i-22:0/a-13:0) (SMP47157); Cardiolipin Biosynthesis CL(a-13:0/i-17:0/i-22:0/a-15:0) (SMP47158); Cardiolipin Biosynthesis CL(a-13:0/i-17:0/i-22:0/a-17:0) (SMP47159); Cardiolipin Biosynthesis CL(a-13:0/i-17:0/i-22:0/a-21:0) (SMP47160); Cardiolipin Biosynthesis CL(a-13:0/i-17:0/i-22:0/a-25:0) (SMP47161); Cardiolipin Biosynthesis CL(a-13:0/i-17:0/i-22:0/i-12:0) (SMP47162); Cardiolipin Biosynthesis CL(a-13:0/i-17:0/i-22:0/i-13:0) (SMP47163); Cardiolipin Biosynthesis CL(a-13:0/i-17:0/i-22:0/i-14:0) (SMP47164); Cardiolipin Biosynthesis CL(a-13:0/i-17:0/i-22:0/i-15:0) (SMP47165); Cardiolipin Biosynthesis CL(a-13:0/i-17:0/i-22:0/i-16:0) (SMP47166); Cardiolipin Biosynthesis CL(a-13:0/i-17:0/i-22:0/i-17:0) (SMP47167); Cardiolipin Biosynthesis CL(a-13:0/i-17:0/i-22:0/i-18:0) (SMP47168); Cardiolipin Biosynthesis CL(a-13:0/i-17:0/i-22:0/i-19:0) (SMP47169); Cardiolipin Biosynthesis CL(a-13:0/i-17:0/i-22:0/i-20:0) (SMP47170); Cardiolipin Biosynthesis CL(a-13:0/i-17:0/i-22:0/i-21:0) (SMP47171); Cardiolipin Biosynthesis CL(a-13:0/i-17:0/i-22:0/i-22:0) (SMP47172); Cardiolipin Biosynthesis CL(a-13:0/i-17:0/i-22:0/i-24:0) (SMP47173); Cardiolipin Biosynthesis CL(a-13:0/i-17:0/i-24:0/18:2(9Z,11Z)) (SMP47174); Cardiolipin Biosynthesis CL(a-13:0/i-17:0/i-24:0/a-13:0) (SMP47175); Cardiolipin Biosynthesis CL(a-13:0/i-17:0/i-24:0/a-15:0) (SMP47176); Cardiolipin Biosynthesis CL(a-13:0/i-17:0/i-24:0/a-17:0) (SMP47177); Cardiolipin Biosynthesis CL(a-13:0/i-17:0/i-24:0/a-21:0) (SMP47178); Cardiolipin Biosynthesis CL(a-13:0/i-17:0/i-24:0/a-25:0) (SMP47179); Cardiolipin Biosynthesis CL(a-13:0/i-17:0/i-24:0/i-12:0) (SMP47180); Cardiolipin Biosynthesis CL(a-13:0/i-17:0/i-24:0/i-13:0) (SMP47181); Cardiolipin Biosynthesis CL(a-13:0/i-17:0/i-24:0/i-14:0) (SMP47182); Cardiolipin Biosynthesis CL(a-13:0/i-17:0/i-24:0/i-15:0) (SMP47183); Cardiolipin Biosynthesis CL(a-13:0/i-17:0/i-24:0/i-16:0) (SMP47184); Cardiolipin Biosynthesis CL(a-13:0/i-17:0/i-24:0/i-17:0) (SMP47185); Cardiolipin Biosynthesis CL(a-13:0/i-17:0/i-24:0/i-18:0) (SMP47186); Cardiolipin Biosynthesis CL(a-13:0/i-17:0/i-24:0/i-19:0) (SMP47187); Cardiolipin Biosynthesis CL(a-13:0/i-17:0/i-24:0/i-20:0) (SMP47188); Cardiolipin Biosynthesis CL(a-13:0/i-17:0/i-24:0/i-21:0) (SMP47189); Cardiolipin Biosynthesis CL(a-13:0/i-17:0/i-24:0/i-22:0) (SMP47190); Cardiolipin Biosynthesis CL(a-13:0/i-17:0/i-24:0/i-24:0) (SMP47191); Cardiolipin Biosynthesis CL(a-13:0/i-18:0/18:2(9Z,11Z)/a-13:0) (SMP47192); Cardiolipin Biosynthesis CL(a-13:0/i-18:0/18:2(9Z,11Z)/a-15:0) (SMP47193); Cardiolipin Biosynthesis CL(a-13:0/i-18:0/18:2(9Z,11Z)/a-17:0) (SMP47194); Cardiolipin Biosynthesis CL(a-13:0/i-18:0/18:2(9Z,11Z)/a-21:0) (SMP47195); Cardiolipin Biosynthesis CL(a-13:0/i-18:0/18:2(9Z,11Z)/a-25:0) (SMP47196); Cardiolipin Biosynthesis CL(a-13:0/i-18:0/18:2(9Z,11Z)/i-12:0) (SMP47197); Cardiolipin Biosynthesis CL(a-13:0/i-18:0/18:2(9Z,11Z)/i-13:0) (SMP47198); Cardiolipin Biosynthesis CL(a-13:0/i-18:0/18:2(9Z,11Z)/i-14:0) (SMP47199); Cardiolipin Biosynthesis CL(a-13:0/i-18:0/18:2(9Z,11Z)/i-15:0) (SMP47200); Cardiolipin Biosynthesis CL(a-13:0/i-18:0/18:2(9Z,11Z)/i-16:0) (SMP47201); Cardiolipin Biosynthesis CL(a-13:0/i-18:0/18:2(9Z,11Z)/i-17:0) (SMP47202)